1196159.3 (emmamglass/PATHGENN): Alanine, aspartate and glutamate metabolism
Organism: Listeria monocytogenes serotype 4b str. 81-0558
20 reactions and 30 genes.
The model file names no subsystems; reactions are grouped by the subsystem or pathway that their identifiers have in BiGG, VMH, KEGG or MetaCyc, so a group may be only a fragment of its pathway.
Gene identifiers with a prefix, such as liw:AX25_09275, appear to be sequence matches in KEGG and can belong to other species.

- 2-Oxosuccinamate + H2O <-> Oxaloacetate + NH3 in the cytosol. 2-Oxosuccinamate amidohydrolase (EC 3.5.1.-, 3.5.1.3), encoded by liw:AX25_09275 or cthm:CFE_0449 or lmf:LMOf2365_0302.
- 2-Oxoglutarate + L-Aspartate <-> L-Glutamate + Oxaloacetate in the cytosol. 2-oxoglutarate-glutamate aminotransferase (EC 2.6.1.1), encoded by pfu:PF0522 or lmf:LMOf2365_1926.
- D-fructose-6-phosphate + L-Glutamine <-> D-Glucosamine phosphate + L-Glutamate in the cytosol. Glucosamine--Fructose-6-Phosphate Aminotransferase (Isomerizing) (EC 2.6.1.16), encoded by lmc:Lm4b_00754 or pseg:D3H65_15160 or fop:FNB79_05205.
- H2O + NADP + L-Glutamate <-> NADPH + NH3 + 2-Oxoglutarate + H+ in the cytosol. Glutamate Dehydrogenase 2 (EC 1.4.1.3, 1.4.1.4), encoded by mbj:KQ51_01037 or lmf:LMOf2365_1758 or dpr:Despr_2778 or lmf:LMOf2365_1757 or lmf:LMOf2365_0589.
- 2-Oxoglutarate + L-Alanine <-> Pyruvate + L-Glutamate in the cytosol. ALT (EC 2.6.1.2), encoded by lrn:CMV25_06685.
- H2O + NAD + L-Alanine <-> NADH + NH3 + Pyruvate + H+ in the cytosol. L-Alanine:NAD+ oxidoreductase (deaminating) (EC 1.4.1.1), encoded by lmf:LMOf2365_1601.
- ATP + NH3 + L-Glutamate -> ADP + Phosphate + L-Glutamine + H+ in the cytosol. Glutamate-Ammonia Ligase (EC 6.3.1.2), encoded by lmo:lmo1299.
- NADP + 2 L-Glutamate <-> NADPH + 2-Oxoglutarate + L-Glutamine + H+ in the cytosol. GOGAT (EC 1.4.1.13), encoded by lmf:LMOf2365_1758 or lmf:LMOf2365_1757.
- 2-Oxoglutaramate + H2O <-> NH3 + 2-Oxoglutarate in the cytosol. 2-Oxoglutaramate amidohydrolase (EC 3.5.1.-, 3.5.1.111, 3.5.1.3), encoded by liw:AX25_09275 or cthm:CFE_0449 or lmf:LMOf2365_0302.
- H2O + L-Glutamine -> NH3 + L-Glutamate in the cytosol. GLUN (EC 3.5.1.2, 3.5.1.38, 6.3.5.4), encoded by lmf:LMOf2365_1864 or lmf:LMOf2365_1863 or haxi:HAALTHF_04080n.
- L-Glutamate + H+ -> GABA + CO2 in the cytosol. GLUDC (EC 4.1.1.15), encoded by lmf:LMOf2365_2405 or lmf:LMOf2365_2334.
- H2O + ATP + L-Aspartate + L-Glutamine -> L-Asparagine + PPi + AMP + L-Glutamate + 2 H+ in the cytosol. AS (EC 6.3.5.4), encoded by lmf:LMOf2365_1687.
- H2O + L-Asparagine -> NH3 + L-Aspartate in the cytosol. ASNN (EC 3.5.1.1, 3.5.1.38), encoded by lmo:lmo1940 or lec:LGMK_02530.
- H2O + O2 + L-Aspartate -> NH3 + H2O2 + Oxaloacetate in the cytosol. L-ASPARTATE-OXIDASE-RXN (EC 1.4.3.16, 1.4.3.2), encoded by lmf:LMOf2365_2048.
- ATP + L-Aspartate + Citrulline -> PPi + AMP + 2 H+ + L-Argininosuccinate in the cytosol. ARGSS (EC 6.3.4.5), encoded by lmf:LMOf2365_2122.
- L-Argininosuccinate <-> L-Arginine + Fumarate in the cytosol. 2-(Nomega-L-arginino)succinate arginine-lyase (fumarate-forming) (EC 4.3.2.1), encoded by lmf:LMOf2365_2123 or cbol:CGC65_22565.
- L-Aspartate <-> NH3 + Fumarate in the cytosol. L-Aspartate ammonia-lyase (EC 3.5.1.38, 4.3.1.1), encoded by nev:NTE_00759.
- 4-Oxobutanoate + H2O + NADP <-> NADPH + Succinate + 2 H+ in the cytosol. Succinate-Semialdehyde Dehydrogenase (Nad(P)+) (EC 1.2.1.16, 1.2.1.79), encoded by lmf:LMOf2365_0935.
- H2O + NAD + 4-Oxobutanoate <-> NADH + Succinate + 2 H+ in the cytosol. Succinate-semialdehyde dehydrogenase (EC 1.2.1.16, 1.2.1.24), encoded by lmf:LMOf2365_0935.
- 1-Pyrroline-5-carboxylate + 2 H2O + NAD -> NADH + L-Glutamate + H+ in the cytosol. (S)-1-Pyrroline-5-Carboxylate:Nad+ Oxidoreductase (EC 1.5.1.12), no gene assigned.